A KEGG organism pathway
Organism: Planctomyces sp. SH-PL14 (Prokaryotes > Bacteria > Planctomycetota > Planctomyces)
Projected from a reference pathway through KEGG orthologs, so not all of it need apply to this organism.

Reactions
- Geraniol => Geranial. Geraniol + NADP+ <=> Geranial + NADPH + H+ (R03581, EC 1.1.1.183). Catalysed by alcohol/geraniol dehydrogenase (NADP+): ahr (VT03_15665).
- 7-Methyl-3-oxo-6-octenoyl-CoA => 5-Methylhex-4-enoyl-CoA. 7-Methyl-3-oxo-6-octenoyl-CoA + CoA <=> 5-Methylhex-4-enoyl-CoA + Acetyl-CoA (R08091, EC 2.3.1.16). Catalysed by acetyl-CoA acyltransferase: thlA_2 (VT03_18965).
- (2E)-5-Methylhexa-2,4-dienoyl-CoA => 3-Hydroxy-5-methylhex-4-enoyl-CoA. (2E)-5-Methylhexa-2,4-dienoyl-CoA + H2O <=> 3-Hydroxy-5-methylhex-4-enoyl-CoA (R08093, EC 4.2.1.17). Catalysed by 3-hydroxyacyl-CoA dehydrogenase / enoyl-CoA hydratase / 3-hydroxybutyryl-CoA epimerase: fadJ (VT03_18970).
- 3-Hydroxy-5-methylhex-4-enoyl-CoA => 5-Methyl-3-oxo-4-hexenoyl-CoA. 3-Hydroxy-5-methylhex-4-enoyl-CoA + NAD+ <=> 5-Methyl-3-oxo-4-hexenoyl-CoA + NADH + H+ (R08094, EC 1.1.1.35). Catalysed by 3-hydroxyacyl-CoA dehydrogenase / enoyl-CoA hydratase / 3-hydroxybutyryl-CoA epimerase: fadJ.
- 5-Methyl-3-oxo-4-hexenoyl-CoA => 3-Methylcrotonyl-CoA. 5-Methyl-3-oxo-4-hexenoyl-CoA + CoA <=> 3-Methylcrotonyl-CoA + Acetyl-CoA (R08095, EC 2.3.1.16). Catalysed by acetyl-CoA acyltransferase: thlA_2.
- cis-2-Methyl-5-isopropylhexa-2,5-dienoyl-CoA => 3-Hydroxy-2,6-dimethyl-5-methylene-heptanoyl-CoA. cis-2-Methyl-5-isopropylhexa-2,5-dienoyl-CoA + H2O <=> 3-Hydroxy-2,6-dimethyl-5-methylene-heptanoyl-CoA (R06411, EC 4.2.1.17). Catalysed by 3-hydroxyacyl-CoA dehydrogenase / enoyl-CoA hydratase / 3-hydroxybutyryl-CoA epimerase: fadJ.
- trans-2-Methyl-5-isopropylhexa-2,5-dienoyl-CoA => 3-Hydroxy-2,6-dimethyl-5-methylene-heptanoyl-CoA. trans-2-Methyl-5-isopropylhexa-2,5-dienoyl-CoA + H2O <=> 3-Hydroxy-2,6-dimethyl-5-methylene-heptanoyl-CoA (R06412, EC 4.2.1.17). Catalysed by 3-hydroxyacyl-CoA dehydrogenase / enoyl-CoA hydratase / 3-hydroxybutyryl-CoA epimerase: fadJ.
- Nerol => cis-Citral. Nerol + NADP+ <=> cis-Citral + NADPH + H+ (R08083, EC 1.1.1.183). Catalysed by alcohol/geraniol dehydrogenase (NADP+): ahr.

Compounds on the reference map, across all species
Acetyl-CoA; 2-Methylpropanoyl-CoA; (+)-Camphor; (-)-Camphor; 3-(4-Methylpent-3-en-1-yl)pent-2-enedioyl-CoA; Geranial; Geraniol; Geranoyl-CoA; alpha-Pinene-oxide; 5-Oxo-1,2-campholide; (+)-Bornane-2,5-dione; 3-Methylcrotonyl-CoA; (+)-exo-5-Hydroxycamphor; (Z)-2-Methyl-5-isopropylhexa-2,5-dienal; 3-Hydroxy-3-(4-methylpent-3-en-1-yl)glutaryl-CoA; [(1R)-2,2,3-Trimethyl-5-oxocyclopent-3-enyl]acetyl-CoA; cis-Citral; (R)-(+)-Citronellal; beta-Citronellol; Nerol; alpha-Pinene; Pinocarvone; (S)-(-)-Citronellal; (-)-Citronellol; Myrtenol; Myrtenal; Myrtenic acid; Pinocarveol; trans-2-Methyl-5-isopropylhexa-2,5-dienal; trans-2-Methyl-5-isopropylhexa-2,5-dienoic acid; cis-2-Methyl-5-isopropylhexa-2,5-dienoic acid; trans-2-Methyl-5-isopropylhexa-2,5-dienoyl-CoA; cis-2-Methyl-5-isopropylhexa-2,5-dienoyl-CoA; 3-Hydroxy-2,6-dimethyl-5-methylene-heptanoyl-CoA; 2,6-Dimethyl-5-methylene-3-oxo-heptanoyl-CoA; 3-Isopropylbut-3-enoyl-CoA; 3-Isopropyl-3-butenoic acid; Geranic acid; Citronellate; Citronellyl-CoA; trans-Geranyl-CoA; 7-Methyl-3-oxo-6-octenoyl-CoA; (2E)-5-Methylhexa-2,4-dienoyl-CoA; 3-Hydroxy-5-methylhex-4-enoyl-CoA; 5-Methylhex-4-enoyl-CoA; 5-Methyl-3-oxo-4-hexenoyl-CoA; [(1R)-2,2,3-Trimethyl-5-oxocyclopent-3-enyl]acetate; Bornane-2,6-dione; [(2R)-3,3,4-Trimethyl-6-oxo-3,6-dihydro-1H-pyran-2-yl]acetyl-CoA; (+)-6-exo-Hydroxycamphor; (+)-6-endo-Hydroxycamphor; [(1S)-4-Hydroxy-2,2,3-trimethylcyclopent-3-enyl]acetate; (-)-Bornane-2,5-dione; (-)-5-Oxo-1,2-campholide; (-)-3-exo-Hydroxycamphor

Name of this pathway: Pinene, camphor and geraniol degradation - Planctomyces sp. SH-PL14
KEGG pathway pls00907
Class: Metabolism > Metabolism of terpenoids and polyketides

Related pathways
- Valine, leucine and isoleucine degradation
